Pathway: Lysosome - Amycolatopsis sp. DSM 110486
KEGG pathway amyd04142
Organism: Amycolatopsis sp. DSM 110486 (Prokaryotes > Bacteria > Actinomycetota > Amycolatopsis)
The steps and any description are KEGG's general ones. This genome's genes are matched to them by orthology.
Only part of this genome's gene assignments is listed here.
Class: Cellular Processes > Transport and catabolism

[Genes]
  K1T34_51150: beta-N-acetylhexosaminidase [K12373; EC 3.2.1.52]
